Aspergillus_nidulans.ASM1142v1-M--35.009554676422326 (zoey-rw/soil_microbe_GEMs): Reactions with no subsystem (part 2 of 2)
Organism: an organism or community that the file does not name
312 reactions and 112 genes.

154. (2.5.1.-) (UF01145_M)
   isopentenyl diphosphate + all-trans-pentaprenyl diphosphate(3-) → all-trans-hexaprenyl diphosphate + diphosphate(3-)  (mitochondrion)

155. Dimethylallyl-diphosphate:isopentenyl-diphosphate dimethylallyltranstransferase (2.5.1.1) (UF01149_m)
   dimethylallyl diphosphate + isopentenyl diphosphate → geranyl diphosphate(3-) + diphosphate(3-)  (mitochondrion)
   Genes: CBF71507

156. Geranyl-diphosphate:isopentenyl-diphosphate geranyltrans-transferase (2.5.1.10) (UF01150_m)
   geranyl diphosphate(3-) + isopentenyl diphosphate → 2-trans,6-trans-farnesyl diphosphate(3-) + diphosphate(3-)  (mitochondrion)
   Genes: CBF71507

157. (2E.6E)-farnesyl-diphosphate:isopentenyl-diphosphate farnesyltranstransferase (adding 3 isopentenyl units) (2.5.1.83) (UF01176_m)
   2-trans,6-trans-farnesyl diphosphate(3-) + 3 isopentenyl diphosphate → all-trans-hexaprenyl diphosphate + 3 diphosphate(3-)  (mitochondrion)
   Genes: CBF84055

158. Isopentenyl-diphosphate delta3-delta2-isomerase (5.3.3.2) (UF02175_m)
   isopentenyl diphosphate ⇌ dimethylallyl diphosphate  (mitochondrion)
   Genes: CBF89196

159. Butanoyl-CoA:acetoacetate CoA-transferase (2.8.3.9) (UF01511_m)
   acetoacetate + butyryl-CoA(4-) ⇌ acetoacetyl-CoA(4-) + butyrate  (mitochondrion)

160. acyl-CoA hydrolase (3.1.2.2|3.1.2.20) (UF01593_M)
   water + butyryl-CoA(4-) → coenzyme A(4-) + H+ + butyrate  (mitochondrion)
   Genes: CBF88627

161. [acyl-carrier-protein] hydrolase (3.1.2.14|3.1.2.21) (UF01553_C)
   pimeloyl-[acp] + water → pimelate(2-) + holo-[acp] + H+  (cytosol)

162. long-chain fatty-acyl-CoA hydrolase (3.1.2.2|3.1.2.20) (UF01583_C)
   water + myristoyl-CoA(4-) → coenzyme A(4-) + H+ + tetradecanoate  (cytosol)
   Genes: CBF88627

163. Acetyl-CoA:carnitine O-acetyltransferase (2.3.1.7) (UF01044_C)
   acetyl-CoA(4-) + L-carnitine ⇌ O-acetyl-L-carnitine + coenzyme A(4-)  (cytosol)
   Genes: CBF88236

164. (2.3.1.7) (UF02876_C)
   L-carnitine + propionyl-CoA(4-) ⇌ coenzyme A(4-) + O-propanoylcarnitine  (cytosol)
   Genes: CBF88236

165. acetyl-CoA transferase (2.8.3.-) (UF01497_C)
   acetate + myristoyl-CoA(4-) ⇌ acetyl-CoA(4-) + tetradecanoate  (cytosol)

166. acetyl-CoA:oxalate CoA-transferase (2.8.3.19) (UF01503_C)
   acetyl-CoA(4-) + oxalate(2-) ⇌ acetate + oxalyl-CoA(5-)  (cytosol)

167. acetate CoA-transferase (2.8.3.8) (UF01509_C)
   acetate + octanoyl-CoA(4-) ⇌ acetyl-CoA(4-) + octanoate  (cytosol)

168. acetate CoA-transferase (2.8.3.8) (UF01510_C)
   acetate + dodecanoyl-CoA ⇌ acetyl-CoA(4-) + dodecanoate  (cytosol)

169. (3.1.3.-) (UF01606_C)
   water + aldehydo-D-ribose 5-phosphate(2-) → hydrogenphosphate + D-ribose  (cytosol)

170. (2R,3S)-3-isopropylmalate hydro-lyase (2-isopropylmaleate-forming) (4.2.1.33) (UF02096_C)
   2-isopropylmaleate(2-) + water ⇌ 3-carboxy-2-hydroxy-4-methylpentanoate  (cytosol)
   Genes: CBF70635

171. D-tagatose 6-phosphate 4-epimerase (5.1.3.40) (UF02160_C)
   D-tagatofuranose 6-bisphosphate ⇌ beta-D-fructofuranose 6-phosphate(2-)  (cytosol)

172. (5.4.99.28) (UF02234_C)
   2,5-diamino-6-(1-D-ribitylamino)pyrimidin-4(3H)-one 5'-phosphate(2-) + water + H+ → 5-amino-6-(5-phosphoribitylamino)uracil(2-) + ammonium  (cytosol)
   Genes: CBF78558

173. (3.1.3.-) (UF01610_C)
   5-amino-6-(5-phosphoribitylamino)uracil(2-) + water → 5-amino-6-(D-ribitylamino)uracil + hydrogenphosphate  (cytosol)

174. artificial (UF02397_C)
   0.5665 (9Z)-palmitoleoyl-CoA + 0.2503 (9Z)-oleoyl-CoA + 0.1533 palmitoyl-CoA(4-) + 0.0184 stearoyl-CoA(4-) + 0.0115 myristoyl-CoA(4-) → acyl-CoA  (cytosol)

175. artificial (UF02405_C)
   4.9208 Chitin monomer → chitin 1 g  (cytosol)

176. artificial (UF02406_C)
   0.954 dATP(4-) + 0.636 dCTP(4-) + 0.636 dGTP(4-) + 0.954 dTTP(4-) + water + 3.179 H+ → DNA 1 g + 3.179 diphosphate(3-)  (cytosol)

177. artificial (UF02407_C)
   6.1736 (1->3)-beta-D-glucan → (1->3)-beta-D-glucan 1 g  (cytosol)

178. artificial (UF02413_C)
   1.1252 Ala-tRNA(Ala) + 0.3941 Arg-tRNA(Arg) + 0.2494 Asn-tRNA(Asn) + 0.7296 Asp-tRNA(Asp) + 0.0162 Cys-tRNA(Cys) + 0.2585 Gln-tRNA(Gln) + 0.7402 Glu-tRNA(Glu) + 0.7122 Gly-tRNA(Gly) + 18.0785 GTP(4-) + 19.0785 water + 0.1626 His-tRNA(His) + 0.4726 Ile-tRNA(Ile) + 0.7269 Leu-tRNA(Leu) + 0.7019 Lys-tRNA(Lys) + 0.1243 Met-tRNA(Met) + 0.3284 Phe-tRNA(Phe) + 0.4039 Pro-tRNA(Pro) + 0.4547 Ser-tRNA(Ser) + 0.4694 Thr-tRNA(Thr) + 0.0697 Trp-tRNA(Trp) + 0.2502 Tyr-tRNA(Tyr) + 0.649 Val-tRNA(Val) → 18.0785 GDP(3-) + 26.7439 H+ + 18.0785 hydrogenphosphate + protein + 1.1252 TRNA(Ala) + 0.3941 TRNA(Arg) + 0.2494 TRNA(Asn) + 0.7296 TRNA(Asp) + 0.0162 TRNA(Cys) + 0.2585 TRNA(Gln) + 0.7402 tRNA(Glu) + 0.7122 TRNA(Gly) + 0.1626 TRNA(His) + 0.4726 TRNA(Ile) + 0.7269 TRNA(Leu) + 0.7019 TRNA(Lys) + 0.1243 TRNA(Met) + 0.3284 TRNA(Phe) + 0.4039 TRNA(Pro) + 0.4547 TRNA(Ser) + 0.4694 TRNA(Thr) + 0.0697 TRNA(Trp) + 0.2502 TRNA(Tyr) + 0.649 TRNA(Val)  (cytosol)

179. artificial (UF02414_C)
   0.716 ATP(4-) + 0.697 CTP(4-) + 0.718 GTP(4-) + water + 3.064 H+ + 0.934 UTP(4-) → 3.064 diphosphate(3-) + RNA 1 g  (cytosol)

180. artificial (UF02417_R)
   2.52112 cholesterol → cholesterol 1g  (endoplasmic reticulum)

181. artificial (UF02416_R)
   0.96 cholesterol 1g + 0.04 zymosterol → sterol  (endoplasmic reticulum)

182. artificial (UF02419_R)
   2.59985 zymosterol → zymosterol  (endoplasmic reticulum)

183. artificial (UF02420_C)
   2.9211 alpha,alpha-trehalose → Trehalose 1 g  (cytosol)

184. proton leakage (UF02452_M)
   H+ (hi_m) → H+ (h_m)  (mitochondrion)

185. Phosphatidate 1 g (monounsaturated) transport (UF02456_C)
   2 H+ + phosphatidate → 0.6582 phosphatidate 1 g (monounsaturated)  (cytosol)

186. Phosphocholine 1 g (monounsaturated) transport (UF02459_TCM)
   1,2-diacyl-sn-glycero-3-phosphocholine → 0.7454 Phosphocholine 1 g (monounsaturated)  (cytosol)

187. phosphatidylethanolamine zwitterion transport (UF02460_TCM)
   phosphatidylethanolamine zwitterion → 0.7033 phosphatidylethanolamine 1 g (monounsaturated)  (cytosol)

188. 3-sn-phosphatidyl-L-serine(1-) transport (UF02468_TCM)
   H+ + 3-sn-phosphatidyl-L-serine(1-) → 0.7463 phosphoserine 1 g (monounsaturated)  (cytosol)

189. 1-phosphatidyl-1D-myo-inositol 1 gram (monounsaturated) (UF02471_TCM)
   H+ + 1-phosphatidyl-1D-myo-inositol(1-) → 0.8214 1-phosphatidyl-1D-myo-inositol 1 gram (monounsaturated)  (cytosol)

190. NoEC (UF02881_C)
   5'-deoxyadenosine + water → adenine + D-5-deoxyribose  (cytosol)

191. NoEC (UF02882_C)
   D-5-deoxyribose + ATP(4-) + H+ → ADP(3-) + D-5-deoxyribose 1-phosphate  (cytosol)

192. NoEC (UF02878_C)
   D-5-deoxyribose 1-phosphate ⇌ D-5-deoxyribulose 1-phosphate  (cytosol)

193. NoEC (UF02879_C)
   D-5-deoxyribulose 1-phosphate ⇌ glycerone phosphate + acetaldehyde + 2 H+  (cytosol)

194. spontaneous (UF02908_C)
   3-carboxy-4-methyl-2-oxopentanoate + H+ → 4-methyl-2-oxopentanoate + carbon dioxide  (cytosol)

195. mannitol:NAD+ 1-oxidoreductase (1.1.1.255) (UF00093_x)
   D-mannitol + NAD(1-) ⇌ D-mannose + H+ + NADH(2-)  (peroxisome)

196. D-Glycerate:NAD+ 2-oxidoreductase (1.1.1.29) (UF00116_x)
   D-glycerate + NAD(1-) ⇌ 3-hydroxypyruvate + H+ + NADH(2-)  (peroxisome)
   Genes: CBF88958 or CBF78863

197. L-Serine:pyruvate aminotransferase (2.6.1.51) (UF01226_x)
   pyruvate + L-serine zwitterion ⇌ L-alanine zwitterion + 3-hydroxypyruvate  (peroxisome)
   Genes: CBF87681

198. putrescine:pyruvate aminotransferase (2.6.1.113) (UF01201_x)
   putrescine + pyruvate ⇌ 4-ammoniobutanal + L-alanine zwitterion  (peroxisome)

199. L-tyrosine:pyruvate aminotransferase (2.6.1.58) (UF01228_x)
   3-(4-hydroxyphenyl)pyruvate + L-alanine zwitterion ⇌ pyruvate + L-tyrosine zwitterion  (peroxisome)

200. (R)-2-hydroxyglutarate:pyruvate oxidoreductase [(R)-lactate-forming] (1.1.99.40) (UF00309_x)
   2-oxoglutarate + (R)-lactate ⇌ (R)-2-hydroxyglutarate + pyruvate  (peroxisome)
   Genes: CBF73745 or CBF73743

201. (R)-2-hydroxyglutarate:NAD+ 2-oxidireductase (1.1.1.399) (UF00242_x)
   (R)-2-hydroxyglutarate + NAD(1-) ⇌ 2-oxoglutarate + H+ + NADH(2-)  (peroxisome)
   Genes: CBF77844

202. (1.1.99.40) (UF00307_x)
   2-oxoglutarate + (S)-malate ⇌ (R)-2-hydroxyglutarate + oxaloacetate(2-)  (peroxisome)
   Genes: CBF73745 or CBF73743

203. Glycine:oxaloacetate aminotransferase (2.6.1.35) (UF01215_x)
   glycine zwitterion + oxaloacetate(2-) ⇌ L-aspartate + glyoxylate  (peroxisome)

204. L-Aspartate:phenylpyruvate aminotransferase (2.6.1.70) (UF01238_x)
   L-aspartate + keto-phenylpyruvate ⇌ oxaloacetate(2-) + L-phenylalanine zwitterion  (peroxisome)

205. L-Phenylalanine:2-oxoglutarate aminotransferase (2.6.1.1|2.6.1.5|2.6.1.9|2.6.1.57) (UF01198_x)
   L-glutamate + keto-phenylpyruvate ⇌ 2-oxoglutarate + L-phenylalanine zwitterion  (peroxisome)
   Genes: CBF85970 or CBF70290 or CBF78189

206. L-glutamate:NADP+ oxidoreductase (deaminating) (1.4.1.3|1.4.1.4|1.4.1.13) (UF00736_x)
   2-oxoglutarate + H+ + NADPH(4-) + ammonium → L-glutamate + water + NADP(3-)  (peroxisome)
   Genes: CBF80924

207. L-tyrosine:2-oxoglutarate aminotransferase (2.6.1.1|2.6.1.5|2.6.1.9|2.6.1.57) (UF01199_x)
   3-(4-hydroxyphenyl)pyruvate + L-glutamate ⇌ 2-oxoglutarate + L-tyrosine zwitterion  (peroxisome)
   Genes: CBF85970 or CBF70290 or CBF78189

208. putrescine:2-oxoglutarate aminotransferase (2.6.1.29) (UF01213_x)
   2-oxoglutarate + putrescine → 4-ammoniobutanal + L-glutamate  (peroxisome)

209. L-Lysine:2-oxoglutarate 6-aminotransferase (2.6.1.36) (UF01216_x)
   2-oxoglutarate + L-lysinium ⇌ L-2-aminoadipate 6-semialdehyde + L-glutamate  (peroxisome)

210. L-Lysine:pyruvate aminotransferase (2.6.1.71) (UF01239_x)
   L-lysinium + pyruvate ⇌ L-2-aminoadipate 6-semialdehyde + L-alanine zwitterion  (peroxisome)

211. L-phenylalanine:pyruvate aminotransferase (2.6.1.58) (UF01229_x)
   L-phenylalanine zwitterion + pyruvate ⇌ L-alanine zwitterion + keto-phenylpyruvate  (peroxisome)

212. 4-aminobutanoate:pyruvate aminotransferase (2.6.1.96) (UF01247_x)
   L-alanine zwitterion + succinicate semialdehyde(1-) ⇌ 4-aminobutanoate + pyruvate + H+  (peroxisome)

213. 4-aminobutanoate:glyoxylate aminotransferase (2.6.1.96) (UF01246_x)
   4-aminobutanoate + glyoxylate + H+ ⇌ glycine zwitterion + succinicate semialdehyde(1-)  (peroxisome)

214. glycine cleavage system (1.4.4.2|1.8.1.4|2.1.2.10) (UF00759_x)
   (6S)-5,6,7,8-tetrahydrofolate + glycine zwitterion + NAD(1-) ⇌ (6R)-5,10-methylenetetrahydrofolate(2-) + carbon dioxide + NADH(2-) + ammonium  (peroxisome)
   Genes: CBF77193

215. 5.10-methylenetetrahydrofolate:NAD+ oxidoreductase (1.5.1.15) (UF00762_x)
   (6R)-5,10-methylenetetrahydrofolate(2-) + NAD(1-) ⇌ (6R)-5,10-methenyltetrahydrofolate + NADH(2-)  (peroxisome)
   Genes: CBF85042

216. D-Mannitol:NAD+ 2-oxidoreductase (1.1.1.67) (UF00260_x)
   D-mannitol + NAD(1-) ⇌ D-fructose + H+ + NADH(2-)  (peroxisome)
   Genes: CBF83955

217. 5-methyltetrahydrofolate:NAD+ oxidoreductase (1.5.1.20) (UF00765_x)
   5-methyltetrahydrofolate(2-) + NAD(1-) ⇌ H+ + (6R)-5,10-methylenetetrahydrofolate(2-) + NADH(2-)  (peroxisome)
   Genes: CBF74125

218. 5.10-Methylenetetrahydrofolate:glycine hydroxymethyltransferase (2.1.2.1) (UF00849_x)
   L-serine zwitterion + (6S)-5,6,7,8-tetrahydrofolate ⇌ glycine zwitterion + water + (6R)-5,10-methylenetetrahydrofolate(2-)  (peroxisome)
   Genes: CBF70745 or CBF70749

219. Glycine:2-oxoglutarate aminotransferase (2.6.1.4) (UF01219_x)
   L-glutamate + glyoxylate ⇌ 2-oxoglutarate + glycine zwitterion  (peroxisome)

220. L-2-aminoadipate:2-oxoglutarate aminotransferase (2.6.1.39) (UF01218_x)
   2-oxoadipate(2-) + L-glutamate ⇌ L-2-aminoadipate(1-) + 2-oxoglutarate  (peroxisome)
   Genes: CBF74032

221. 3-Hydroxy-L-kynurenine:2-oxoglutarate aminotransferase (2.6.1.7) (?) (UF01235_x)
   2-oxoadipate(2-) + 3-hydroxy-L-kynurenine ⇌ 4-(2-amino-3-hydroxyphenyl)-2,4-dioxobutanoate + L-2-aminoadipate(1-)  (peroxisome)
   Genes: CBF81543

222. 3-Hydroxy-L-kynurenine:2-oxoglutarate aminotransferase (2.6.1.7) (UF01236_x)
   2-oxoglutarate + 3-hydroxy-L-kynurenine ⇌ 4-(2-amino-3-hydroxyphenyl)-2,4-dioxobutanoate + L-glutamate  (peroxisome)
   Genes: CBF81543

223. L-Methionine:glyoxylate aminotransferase (2.6.1.73) (UF01240_x)
   glyoxylate + L-methionine zwitterion ⇌ 4-methylthio-2-oxobutanoate + glycine zwitterion  (peroxisome)

224. (S)-Malate:NADP+ oxidoreductase(oxaloacetate-decarboxylating) (1.1.1.40) (UF00246_x)
   (S)-malate + NADP(3-) → carbon dioxide + NADPH(4-) + pyruvate  (peroxisome)
   Genes: CBF70049

225. (S)-Lactate:NAD+ oxidoreductase (1.1.1.27) (UF00103_r)
   (S)-lactate + NAD(1-) ⇌ pyruvate + H+ + NADH(2-)  (endoplasmic reticulum)
   Genes: CBF70728

226. (S)-malate:NAD+ oxidoreductase (1.1.1.37|1.1.1.299) (UF00231_r)
   (S)-malate + NAD(1-) ⇌ oxaloacetate(2-) + H+ + NADH(2-)  (endoplasmic reticulum)
   Genes: CBF70858 or CBF71313 or CBF76243

227. (R)-2-hydroxyglutarate:NAD+ 2-oxidireductase (1.1.1.399) (UF00242_r)
   (R)-2-hydroxyglutarate + NAD(1-) ⇌ 2-oxoglutarate + H+ + NADH(2-)  (endoplasmic reticulum)
   Genes: CBF77844

228. (1.1.99.40) (UF00307_r)
   2-oxoglutarate + (S)-malate ⇌ (R)-2-hydroxyglutarate + oxaloacetate(2-)  (endoplasmic reticulum)
   Genes: CBF73745 or CBF73743

229. (R)-2-hydroxyglutarate:pyruvate oxidoreductase [(R)-lactate-forming] (1.1.99.40) (UF00309_r)
   2-oxoglutarate + (R)-lactate ⇌ (R)-2-hydroxyglutarate + pyruvate  (endoplasmic reticulum)
   Genes: CBF73745 or CBF73743

230. L-Alanine:3-oxopropanoate aminotransferase (2.6.1.18) (UF01205_r)
   L-alanine zwitterion + (S)-methylmalonate semialdehyde ⇌ (S)-3-aminoisobutyric acid zwitterion + pyruvate  (endoplasmic reticulum)

231. D-Methionine:pyruvate aminotransferase (UF01220_r)
   L-methionine zwitterion + pyruvate → 4-methylthio-2-oxobutanoate + L-alanine zwitterion  (endoplasmic reticulum)

232. L-Methionine:glyoxylate aminotransferase (2.6.1.73) (UF01240_r)
   glyoxylate + L-methionine zwitterion ⇌ 4-methylthio-2-oxobutanoate + glycine zwitterion  (endoplasmic reticulum)

233. glycine:lipoylprotein oxidoreductase (decarboxylating and acceptor-aminomethylating) (1.4.4.2) (UF00758_r)
   (R)-lipoamide + glycine zwitterion → S-aminomethyldihydrolipoamide + carbon dioxide  (endoplasmic reticulum)
   Genes: CBF79000

234. S-aminomethyldihydrolipoylprotein:(6S)-tetrahydrofolate aminomethyltransferase (ammonia-forming) (2.1.2.10) (UF00851_r)
   S-aminomethyldihydrolipoamide + (6S)-5,6,7,8-tetrahydrofolate + H+ → (R)-dihydrolipoamide + (6R)-5,10-methylenetetrahydrofolate(2-) + ammonium  (endoplasmic reticulum)
   Genes: CBF87952

235. Dihydrolipoamide:NAD+ oxidoreductase (1.8.1.4) (UF00810_r)
   (R)-dihydrolipoamide + NAD(1-) ⇌ H+ + (R)-lipoamide + NADH(2-)  (endoplasmic reticulum)
   Genes: CBF77193

236. glycine cleavage system (1.4.4.2|1.8.1.4|2.1.2.10) (UF00759_r)
   (6S)-5,6,7,8-tetrahydrofolate + glycine zwitterion + NAD(1-) ⇌ (6R)-5,10-methylenetetrahydrofolate(2-) + carbon dioxide + NADH(2-) + ammonium  (endoplasmic reticulum)
   Genes: CBF77193

237. Glycine:2-oxoglutarate aminotransferase (2.6.1.4) (UF01219_r)
   L-glutamate + glyoxylate ⇌ 2-oxoglutarate + glycine zwitterion  (endoplasmic reticulum)

238. L-Aspartate:2-oxoglutarate aminotransferase (2.6.1.1) (UF01196_r)
   L-glutamate + oxaloacetate(2-) ⇌ 2-oxoglutarate + L-aspartate  (endoplasmic reticulum)
   Genes: CBF85970 or CBF70290 or CBF78189

239. L-Phenylalanine:2-oxoglutarate aminotransferase (2.6.1.1|2.6.1.5|2.6.1.9|2.6.1.57) (UF01198_r)
   L-glutamate + keto-phenylpyruvate ⇌ 2-oxoglutarate + L-phenylalanine zwitterion  (endoplasmic reticulum)
   Genes: CBF85970 or CBF70290 or CBF78189

240. L-tyrosine:2-oxoglutarate aminotransferase (2.6.1.1|2.6.1.5|2.6.1.9|2.6.1.57) (UF01199_r)
   3-(4-hydroxyphenyl)pyruvate + L-glutamate ⇌ 2-oxoglutarate + L-tyrosine zwitterion  (endoplasmic reticulum)
   Genes: CBF85970 or CBF70290 or CBF78189

241. 4-aminobutanoate:2-oxoglutarate aminotransferase (2.6.1.19) (UF01208_r)
   4-aminobutanoate + 2-oxoglutarate + H+ → L-glutamate + succinicate semialdehyde(1-)  (endoplasmic reticulum)
   Genes: CBF86462

242. L-3-amino-isobutanoate:2-oxoglutarate aminotransferase (2.6.1.22) (UF01210_r)
   L-glutamate + (S)-methylmalonate semialdehyde → (S)-3-aminoisobutyric acid zwitterion + 2-oxoglutarate  (endoplasmic reticulum)
   Genes: CBF86462

243. L-Lysine:2-oxoglutarate 6-aminotransferase (2.6.1.36) (UF01216_r)
   2-oxoglutarate + L-lysinium ⇌ L-2-aminoadipate 6-semialdehyde + L-glutamate  (endoplasmic reticulum)

244. L-Lysine:pyruvate aminotransferase (2.6.1.71) (UF01239_r)
   L-lysinium + pyruvate ⇌ L-2-aminoadipate 6-semialdehyde + L-alanine zwitterion  (endoplasmic reticulum)

245. L-tyrosine:pyruvate aminotransferase (2.6.1.58) (UF01228_r)
   3-(4-hydroxyphenyl)pyruvate + L-alanine zwitterion ⇌ pyruvate + L-tyrosine zwitterion  (endoplasmic reticulum)

246. L-phenylalanine:pyruvate aminotransferase (2.6.1.58) (UF01229_r)
   L-phenylalanine zwitterion + pyruvate ⇌ L-alanine zwitterion + keto-phenylpyruvate  (endoplasmic reticulum)

247. 4-aminobutanoate:pyruvate aminotransferase (2.6.1.96) (UF01247_r)
   L-alanine zwitterion + succinicate semialdehyde(1-) ⇌ 4-aminobutanoate + pyruvate + H+  (endoplasmic reticulum)

248. L-Aspartate:phenylpyruvate aminotransferase (2.6.1.70) (UF01238_r)
   L-aspartate + keto-phenylpyruvate ⇌ oxaloacetate(2-) + L-phenylalanine zwitterion  (endoplasmic reticulum)

249. L-2-aminoadipate:2-oxoglutarate aminotransferase (2.6.1.39) (UF01218_r)
   2-oxoadipate(2-) + L-glutamate ⇌ L-2-aminoadipate(1-) + 2-oxoglutarate  (endoplasmic reticulum)
   Genes: CBF74032

250. 3-Hydroxy-L-kynurenine:2-oxoglutarate aminotransferase (2.6.1.7) (?) (UF01235_r)
   2-oxoadipate(2-) + 3-hydroxy-L-kynurenine ⇌ 4-(2-amino-3-hydroxyphenyl)-2,4-dioxobutanoate + L-2-aminoadipate(1-)  (endoplasmic reticulum)
   Genes: CBF81543

251. 3-Hydroxy-L-kynurenine:2-oxoglutarate aminotransferase (2.6.1.7) (UF01236_r)
   2-oxoglutarate + 3-hydroxy-L-kynurenine ⇌ 4-(2-amino-3-hydroxyphenyl)-2,4-dioxobutanoate + L-glutamate  (endoplasmic reticulum)
   Genes: CBF81543

252. protoporphyrinogen-IX:oxygen oxidoreductase (1.3.3.4) (UF00615_c)
   3 dioxygen + protoporphyrinogen(2-) → protoporphyrin(2-) + 3 hydrogen peroxide  (cytosol)
   Genes: CBF75090

253. protoheme ferro-lyase (protoporphyrin-forming) (4.99.1.1) (UF02154_c)
   iron(2+) + protoporphyrin(2-) → 2 H+ + ferroheme b  (cytosol)
   Genes: CBF80037

254. Cytochrome c apocytochrome-c-lyase (4.4.1.17) (UF02146_c)
   ferroheme b ⇌ ferrocytochrome c  (cytosol)
   Genes: CBF79305

255. squalene synthase (2.5.1.21) (UF01156_c)
   2 2-trans,6-trans-farnesyl diphosphate(3-) + H+ + NADPH(4-) → NADP(3-) + 2 diphosphate(3-) + squalene  (cytosol)
   Genes: CBF82833

256. squalene.NADPH-hemoprotein:oxygen oxidoreductase (2.3-epoxidizing) (1.14.14.17) (UF00418_c)
   squalene + H+ + NADPH(4-) + dioxygen → (S)-2,3-epoxysqualene + water + NADP(3-)  (cytosol)
   Genes: CBF80034

257. (S)-2.3-Epoxysqualene mutase (cyclizing. lanosterol-forming) (5.4.99.7) (UF02236_c)
   (S)-2,3-epoxysqualene → lanosterol  (cytosol)
   Genes: CBF74228

258. L-methionine:2-oxo-acid aminotransferase (2.6.1.88) (UF01243_x)
   2-oxoadipate(2-) + L-methionine zwitterion → 4-methylthio-2-oxobutanoate + L-2-aminoadipate(1-)  (peroxisome)

259. L-methionine:2-oxo-acid aminotransferase (2.6.1.88) (UF01244_m)
   3-(4-hydroxyphenyl)pyruvate + L-methionine zwitterion → 4-methylthio-2-oxobutanoate + L-tyrosine zwitterion  (mitochondrion)

260. ATP:dTMP phosphotransferase (2.7.4.9|2.7.4.12) (UF01461_r)
   ATP(4-) + dTMP(2-) ⇌ ADP(3-) + dTDP(3-)  (endoplasmic reticulum)
   Genes: CBF74121

261. ATP:dADP phosphotransferase (2.7.4.6) (UF01456_r)
   ATP(4-) + dADP(3-) ⇌ ADP(3-) + dATP(4-)  (endoplasmic reticulum)
   Genes: CBF74127

262. nucleoside-phosphate kinase (2.7.4.4) (UF01429_r)
   dATP(4-) + dTMP(2-) → dADP(3-) + dTDP(3-)  (endoplasmic reticulum)

263. acetoacetyl-CoA:acetate CoA-transferase (2.8.3.8) (UF01508_r)
   acetoacetate + acetyl-CoA(4-) ⇌ acetoacetyl-CoA(4-) + acetate  (endoplasmic reticulum)

264. Butanoyl-CoA:acetoacetate CoA-transferase (2.8.3.9) (UF01511_r)
   acetoacetate + butyryl-CoA(4-) ⇌ acetoacetyl-CoA(4-) + butyrate  (endoplasmic reticulum)

265. butanoyl-CoA:acetate CoA-transferase (2.8.3.8) (UF01506_r)
   butyrate + acetyl-CoA(4-) ⇌ acetate + butyryl-CoA(4-)  (endoplasmic reticulum)

266. N-Acetylputrescine acetylhydrolase (3.5.1.62) (UF01777_r)
   N-acetylputrescinium(1+) + water ⇌ acetate + putrescine  (endoplasmic reticulum)

267. acetyl-CoA:putrescine N-acetyltransferase (2.3.1.57) (UF01040_r)
   acetyl-CoA(4-) + putrescine ⇌ N-acetylputrescinium(1+) + coenzyme A(4-) + H+  (endoplasmic reticulum)

268. adenosine-3'.5'-bisphosphate 3'-phosphohydrolase (3.1.3.7) (UF01665_m)
   water + adenosine 3',5'-bismonophosphate(4-) → AMP(2-) + hydrogenphosphate  (mitochondrion)
   Genes: CBF85527

269. 5-aminolevulinate hydro-lyase (adding 5-aminolevulinate and cyclizing porphobilinogen-forming) (4.2.1.24 (UF02092_m)
   2 5-amino-4-oxopentanoate + H+ → 2 water + porphobilinogen(1-)  (mitochondrion)
   Genes: CBF87567

270. porphobilinogen:(4-[2-carboxyethyl]-3-[carboxymethyl]pyrrol-2-yl)methyltransferase (hydrolysing) (2.5.1.61) (UF01171_m)
   4 porphobilinogen(1-) + water → hydroxymethylbilane + 4 ammonium  (mitochondrion)
   Genes: CBF90157

271. Hydroxymethylbilane hydro-lyase(cyclizing) (4.2.1.75) (UF02111_m)
   hydroxymethylbilane → water + uroporphyrinogen III(8-)  (mitochondrion)
   Genes: CBF75539

272. Uroporphyrinogen-III carboxy-lyase (4.1.1.37) (UF01896_m)
   4 H+ + uroporphyrinogen III(8-) → 4 carbon dioxide + coproporphyrinogen III(4-)  (mitochondrion)
   Genes: CBF84124

273. Coproporphyrinogen:oxygen oxidoreductase(decarboxylating) (1.3.3.3) (UF00614_m)
   coproporphyrinogen III(4-) + 2 H+ + dioxygen → 2 carbon dioxide + 2 water + protoporphyrinogen(2-)  (mitochondrion)
   Genes: CBF80916

274. (R)-2.3-Dihydroxy-3-methylbutanoate hydro-lyase (4.2.1.9) (UF02115_c)
   (R)-2,3-dihydroxy-3-methylbutanoate → 3-methyl-2-oxobutanoate + water  (cytosol)
   Genes: CBF78550

275. S-(hydroxymethyl)glutathione formaldehyde-lyase (glutathione-forming)(4.4.1.22) (UF02148_c)
   formaldehyde + reduced glutathione → S-(hydroxymethyl)glutathione(1-) + H+  (cytosol)
   Genes: CBF80099

276. lactate racemase (5.1.2.1) (UF02156_m)
   (S)-lactate ⇌ (R)-lactate  (mitochondrion)

277. lactate racemase (5.1.2.1) (UF02156_x)
   (S)-lactate ⇌ (R)-lactate  (peroxisome)

278. lactate racemase (5.1.2.1) (UF02156_r)
   (S)-lactate ⇌ (R)-lactate  (endoplasmic reticulum)

279. D-Ribulose-5-phosphate 3-epimerase (5.1.3.1) (UF02158_x)
   D-ribulose 5-phosphate ⇌ D-xylulose 5-phosphate  (peroxisome)
   Genes: CBF79684

280. sedoheptulose-7-phosphate:D-glyceraldehyde-3-phosphate glycolaldehyde transferase (2.2.1.1) (UF00863_x)
   aldehydo-D-ribose 5-phosphate(2-) + D-xylulose 5-phosphate ⇌ sedoheptulose 7-phosphate(2-) + D-glyceraldehyde 3-phosphate(2-)  (peroxisome)
   Genes: CBF88981

281. sedoheptulose-7-phosphate:D-glyceraldehyde-3-phosphate glyceronetransferase (2.2.1.2) (UF00865_x)
   D-glyceraldehyde 3-phosphate(2-) + sedoheptulose 7-phosphate(2-) ⇌ D-erythrose 4-phosphate(2-) + beta-D-fructofuranose 6-phosphate(2-)  (peroxisome)
   Genes: CBF70159

282. sedoheptulose 1.7-bisphosphate D-glyceraldehyde-3-phosphate-lyase (4.1.2.13) (UF01926_x)
   glycerone phosphate + D-erythrose 4-phosphate(2-) ⇌ sedoheptulose 1,7-bisphosphate(4-)  (peroxisome)
   Genes: CBF83829

283. D-mannose-6-phosphate aldose-ketose-isomerase (5.3.1.8) (UF02171_x)
   beta-D-fructofuranose 6-phosphate(2-) ⇌ alpha-D-mannose 6-phosphate(2-)  (peroxisome)
   Genes: CBF89025

284. D-ribose-5-phosphate aldose-ketose-isomerase (5.3.1.6) (UF02170_x)
   D-ribulose 5-phosphate ⇌ aldehydo-D-ribose 5-phosphate(2-)  (peroxisome)
   Genes: CBF86858

285. sterol-4alpha-carboxylate 3-dehydrogenase (decarboxylating) (1.1.1.170) (UF00066_R)
   NADP(3-) + 4alpha-carboxy-5alpha-cholesta-8,24-dien-3beta-ol → carbon dioxide + NADPH(4-) + zymosterone + H+  (endoplasmic reticulum)
   Genes: CBF79660

286. (1.14.13.70) (UF00403_R)
   2 H+ + lanosterol + 3 NADPH(4-) + 3 dioxygen → 4,4-dimethyl-5alpha-cholesta-8,14,24-trien-3beta-ol + formate + 4 water + 3 NADP(3-)  (endoplasmic reticulum)

287. Complex IV - Ferrocytochrome-c:oxygen oxidoreductase (1.7.2.1|1.9.3.1) (UF00806_M), EC 7.1.1.9
   4 ferrocytochrome c + 8 H+ + dioxygen → 4 ferricytochrome c + 2 water + 4 H+  (mitochondrion)

288. Complex III (7.1.1.8) (UF02392_M), EC 1.10.2.2
   2 ferricytochrome c + 4 H+ + ubiquinol-6 → 2 ferrocytochrome c + 4 H+ + ubiquinone-6  (mitochondrion)
   Genes: CBF86573

289. Acetyl-CoA:carnitine O-acetyltransferase (2.3.1.7) (UF01044_X)
   acetyl-CoA(4-) + L-carnitine ⇌ O-acetyl-L-carnitine + coenzyme A(4-)  (peroxisome)
   Genes: CBF88236

290. propanoyl-CoA:formate C-propanoyltransferase (2.3.1.54) (UF01038_x)
   2-oxobutanoate + coenzyme A(4-) ⇌ formate + propionyl-CoA(4-)  (peroxisome)

291. acetyl-CoA:putrescine N-acetyltransferase (2.3.1.57) (UF01040_x)
   acetyl-CoA(4-) + putrescine ⇌ N-acetylputrescinium(1+) + coenzyme A(4-) + H+  (peroxisome)

292. N-Acetylputrescine acetylhydrolase (3.5.1.62) (UF01777_x)
   N-acetylputrescinium(1+) + water ⇌ acetate + putrescine  (peroxisome)

293. butanoyl-CoA:acetate CoA-transferase (2.8.3.8) (UF01506_x)
   acetyl-CoA(4-) + butyrate ⇌ acetate + butyryl-CoA(4-)  (peroxisome)

294. acetoacetyl-CoA:acetate CoA-transferase (2.8.3.8) (UF01508_x)
   acetoacetate + acetyl-CoA(4-) ⇌ acetoacetyl-CoA(4-) + acetate  (peroxisome)

295. acetyl-CoA:acetoacetyl-CoA C-acetyltransferase (thioester-hydrolysing. carboxymethyl-forming) (2.3.3.10) (UF01063_x)
   acetoacetyl-CoA(4-) + acetyl-CoA(4-) + water → coenzyme A(4-) + H+ + (S)-3-hydroxy-3-methylglutaryl-CoA  (peroxisome)
   Genes: CBF76472

296. (S)-3-hydroxy-3-methylglutaryl-CoA acetoacetate-lyase (acetyl-CoA-forming) (4.1.3.4) (UF01955_x)
   (S)-3-hydroxy-3-methylglutaryl-CoA → acetoacetate + acetyl-CoA(4-)  (peroxisome)
   Genes: CBF82197

297. Butanoyl-CoA:acetoacetate CoA-transferase (2.8.3.9) (UF01511_x)
   acetoacetate + butyryl-CoA(4-) ⇌ acetoacetyl-CoA(4-) + butyrate  (peroxisome)

298. Succinate:CoA ligase (ADP-forming) (6.2.1.5) (UF02353_x)
   ADP(3-) + hydrogenphosphate + succinyl-CoA ⇌ ATP(4-) + coenzyme A(4-) + succinate(2-)  (peroxisome)
   Genes: CBF87961

299. ATP:(R)-glycerate 2-phosphotransferase (2.7.1.165) (UF01311_x)
   ATP(4-) + D-glycerate → 2-phosphonato-D-glycerate(3-) + ADP(3-) + H+  (peroxisome)
   Genes: CBF71793

300. 2-phospho-D-glycerate hydro-lyase (phosphoenolpyruvate-forming) (4.2.1.11) (UF01968_x)
   2-phosphonato-D-glycerate(3-) ⇌ water + phosphonatoenolpyruvate  (peroxisome)
   Genes: CBF81288

301. NTP:pyruvate O2-phosphotransferase (2.7.1.40) (UF01337_x)
   CDP(3-) + H+ + phosphonatoenolpyruvate → CTP(4-) + pyruvate  (peroxisome)
   Genes: CBF81089

302. ATP:CDP phosphotransferase (2.7.4.6) (UF01451_x)
   ATP(4-) + CDP(3-) ⇌ ADP(3-) + CTP(4-)  (peroxisome)
   Genes: CBF74127

303. ATP:adenosine 5'-phosphotransferase (2.7.1.20|2.7.1.74) (UF01315_x)
   adenosine + ATP(4-) ⇌ ADP(3-) + AMP(2-) + H+  (peroxisome)
   Genes: CBF86509

304. ATP:GDP phosphotransferase (2.7.4.6) (UF01448_x)
   ATP(4-) + GDP(3-) ⇌ ADP(3-) + GTP(4-)  (peroxisome)
   Genes: CBF74127

305. ATP:dGDP phosphotransferase (2.7.4.6) (UF01453_x)
   ATP(4-) + dGDP(3-) ⇌ ADP(3-) + dGTP(4-)  (peroxisome)
   Genes: CBF74127

306. ATP:dADP phosphotransferase (2.7.4.6) (UF01456_x)
   ATP(4-) + dADP(3-) ⇌ ADP(3-) + dATP(4-)  (peroxisome)
   Genes: CBF74127

307. ATP:dTMP phosphotransferase (2.7.4.9|2.7.4.12) (UF01461_x)
   ATP(4-) + dTMP(2-) ⇌ ADP(3-) + dTDP(3-)  (peroxisome)
   Genes: CBF74121

308. nucleoside-phosphate kinase (2.7.4.4) (UF01429_x)
   dATP(4-) + dTMP(2-) → dADP(3-) + dTDP(3-)  (peroxisome)

309. nucleoside-phosphate kinase (2.7.4.4) (UF01445_x)
   CMP(2-) + dGTP(4-) ⇌ CDP(3-) + dGDP(3-)  (peroxisome)

310. nucleoside kinase (2.7.1.73) (UF01380_x)
   adenosine + GTP(4-) → AMP(2-) + GDP(3-) + H+  (peroxisome)

311. Nicotinate D-ribonucleoside:orthophosphate ribosyltransferase (2.4.2.1) (UF01118_x)
   nicotinate + H+ + alpha-D-ribose 1-phosphate(2-) ⇌ D-ribosylnicotinate + hydrogenphosphate  (peroxisome)
   Genes: CBF70839

312. nicotinate D-ribonucleoside ribohydrolase (3.2.2.3) (UF01744_x)
   water + D-ribosylnicotinate ⇌ H+ + nicotinate + D-ribose  (peroxisome)
   Genes: CBF74757